One subsystem of 2676753.3 (emmamglass/Gardnerella_Pangenome), a genome-scale metabolic model of Bifidobacteriaceae bacterium NR043: 4 reactions and 3 genes.
The model file names no subsystems; reactions are grouped by the subsystem or pathway that their identifiers have in BiGG, VMH, KEGG or MetaCyc, so a group may be only a fragment of its pathway.
The model names genes by KEGG entries, such as cpat:CLPA_c11640. These are probably homologs, not this organism's own genes.

1. 5-amino-6-(5-phosphoribitylamino)uracil phosphatase, EC 3.1.3.-, 3.1.3.104
   5-Amino-6--5-phosphoribitylaminouracil + H2O -> 4--1-D-Ribitylamino-5-aminouracil + Phosphate  (cytosol)
   Genes: cpat:CLPA_c11640

2. ATP:riboflavin 5'-phosphotransferase, EC 2.7.1.26
   Riboflavin + ATP <-> ADP + FMN  (cytosol)
   Genes: gva:HMPREF0424_0288 or sbr:SY1_23010

3. ATP:FMN adenylyltransferase, EC 2.7.7.2
   ATP + FMN -> FAD + PPi  (cytosol)
   Genes: gva:HMPREF0424_0288 or sbr:SY1_23010

4. FAD nucleotidohydrolase, EC 3.6.1.18, 3.6.1.9
   FAD + H2O -> FMN + AMP + 2 H+  (cytosol)

Subsystem: Riboflavin metabolism